# Biosynthesis of nucleotide sugars - Capnocytophaga stomatis
KEGG pathway csto01250
Organism: Capnocytophaga stomatis (Prokaryotes > Bacteria > Bacteroidota > Capnocytophaga)
Genes are placed on KEGG's reference pathway by orthology. The organism may not use every step.
Class: Pathway map

CMP-KDO biosynthesis, ribulose-5P => CMP-KDO (module M00063, complete in this genome)
1) D-Ribulose 5-phosphate => D-Arabinose 5-phosphate. D-Arabinose 5-phosphate <=> D-Ribulose 5-phosphate (R01530, EC 5.3.1.13). Catalysed by arabinose-5-phosphate isomerase: CGC58_02505.
2) D-Arabinose 5-phosphate => 3-Deoxy-D-manno-octulosonate 8-phosphate. 3-Deoxy-D-manno-octulosonate 8-phosphate + Orthophosphate <=> Phosphoenolpyruvate + D-Arabinose 5-phosphate + H2O (R03254, EC 2.5.1.55). Catalysed by 2-dehydro-3-deoxyphosphooctonate aldolase (KDO 8-P synthase): CGC58_01170.
3) 3-Deoxy-D-manno-octulosonate 8-phosphate => 3-Deoxy-D-manno-octulosonate. 3-Deoxy-D-manno-octulosonate 8-phosphate + H2O <=> 3-Deoxy-D-manno-octulosonate + Orthophosphate (R03350, EC 3.1.3.45). Catalysed by 3-deoxy-D-manno-octulosonate 8-phosphate phosphatase (KDO 8-P phosphatase): CGC58_00390.
4) 3-Deoxy-D-manno-octulosonate => CMP-3-deoxy-D-manno-octulosonate. CTP + 3-Deoxy-D-manno-octulosonate <=> Diphosphate + CMP-3-deoxy-D-manno-octulosonate (R03351, EC 2.7.7.38). Catalysed by 3-deoxy-manno-octulosonate cytidylyltransferase (CMP-KDO synthetase): kdsB (CGC58_01220).

dTDP-L-Rha biosynthesis, Glc-1P => dTDP-L-Rha (module M00793, complete in this genome)
1) D-Glucose 1-phosphate => dTDP-glucose. dTTP + D-Glucose 1-phosphate <=> Diphosphate + dTDP-glucose (R02328, EC 2.7.7.24). Catalysed by glucose-1-phosphate thymidylyltransferase: rfbA (CGC58_04595).
2) dTDP-glucose => dTDP-4-oxo-6-deoxy-D-glucose. dTDP-glucose <=> dTDP-4-oxo-6-deoxy-D-glucose + H2O (R06513, EC 4.2.1.46). Catalysed by dTDP-glucose 4,6-dehydratase: rfbB (CGC58_04620).
3) dTDP-4-oxo-6-deoxy-D-glucose <=> dTDP-4-dehydro-beta-L-rhamnose (R06514, EC 5.1.3.13). Catalysed by dTDP-4-dehydrorhamnose 3,5-epimerase: rfbC (CGC58_04605).
4) dTDP-4-dehydro-beta-L-rhamnose => dTDP-L-rhamnose. dTDP-L-rhamnose + NADP+ <=> dTDP-4-dehydro-beta-L-rhamnose + NADPH + H+ (R02777, EC 1.1.1.133). Catalysed by dTDP-4-dehydrorhamnose reductase: rfbD (CGC58_04610).

UDP-GalNAcA biosynthesis, UDP-GlcNAc => UDP-GalNAcA (module M01036, complete in this genome)
1) UDP-N-acetyl-alpha-D-glucosamine => UDP-N-acetyl-2-amino-2-deoxy-D-glucuronate. UDP-N-acetyl-alpha-D-glucosamine + 2 NAD+ + H2O <=> UDP-N-acetyl-2-amino-2-deoxy-D-glucuronate + 2 NADH + 2 H+ (R00421, EC 1.1.1.136). Catalysed by UDP-N-acetyl-D-glucosamine/UDP-N-acetyl-D-galactosamine dehydrogenase: CGC58_04820.
2) UDP-N-acetyl-2-amino-2-deoxy-D-glucuronate <=> UDP-N-acetyl-D-galactosaminuronic acid (R08706, EC 5.1.3.45). Catalysed by UDP-N-acetylglucosamine/UDP-N-acetyl-alpha-D-glucosaminouronate 4-epimerase: CGC58_04815.
3) From the substrate of step 1: UDP-N-acetyl-alpha-D-glucosamine <=> UDP-N-acetyl-D-galactosamine (R00418, EC 5.1.3.7). Catalysed by UDP-N-acetylglucosamine/UDP-N-acetyl-alpha-D-glucosaminouronate 4-epimerase: CGC58_04815.
4) UDP-N-acetyl-D-galactosamine => UDP-N-acetyl-D-galactosaminuronic acid. UDP-N-acetyl-D-galactosamine + 2 NAD+ + H2O <=> UDP-N-acetyl-D-galactosaminuronic acid + 2 NADH + 2 H+ (R06894, EC 1.1.1.-). Catalysed by UDP-N-acetyl-D-glucosamine/UDP-N-acetyl-D-galactosamine dehydrogenase: CGC58_04820.

GDP-Man biosynthesis, Fru-6P => GDP-Man (module M01000, complete in this genome)
1) D-Fructose 6-phosphate <=> D-Mannose 6-phosphate. D-Mannose 6-phosphate <=> D-Fructose 6-phosphate (R00772, EC 5.3.1.8). Catalysed by mannose-6-phosphate isomerase: CGC58_10880.
2) D-Mannose 6-phosphate <=> D-Mannose 1-phosphate (R01818, EC 5.4.2.8). Catalysed by phosphomannomutase: glmM (CGC58_00565).
3) D-Mannose 1-phosphate => GDP-mannose. GTP + D-Mannose 1-phosphate <=> Diphosphate + GDP-mannose (R00885, EC 2.7.7.13). Catalysed by mannose-1-phosphate guanylyltransferase: CGC58_00555.

UDP-MurNAc biosynthesis, Fru-6P => UDP-MurNAc (module M00995, partly present)
1) D-Fructose 6-phosphate => D-Glucosamine 6-phosphate. L-Glutamine + D-Fructose 6-phosphate <=> L-Glutamate + D-Glucosamine 6-phosphate (R00768, EC 2.6.1.16). Catalysed by glutamine---fructose-6-phosphate transaminase (isomerizing): glmS (CGC58_12350).
2) D-Glucosamine 6-phosphate => alpha-D-Glucosamine 1-phosphate. Reaction R02060. No gene is listed for this step.
3) alpha-D-Glucosamine 1-phosphate => N-Acetyl-alpha-D-glucosamine 1-phosphate. Reaction R05332. No gene is listed for this step.
4) N-Acetyl-alpha-D-glucosamine 1-phosphate => UDP-N-acetyl-alpha-D-glucosamine. Reaction R00416. No gene is listed for this step.
5) UDP-N-acetyl-alpha-D-glucosamine => UDP-N-acetyl-3-(1-carboxyvinyl)-D-glucosamine. Phosphoenolpyruvate + UDP-N-acetyl-alpha-D-glucosamine <=> UDP-N-acetyl-3-(1-carboxyvinyl)-D-glucosamine + Orthophosphate (R00660, EC 2.5.1.7). Catalysed by UDP-N-acetylglucosamine 1-carboxyvinyltransferase: murA (CGC58_01560).
6) UDP-N-acetyl-3-(1-carboxyvinyl)-D-glucosamine => UDP-N-acetylmuramate. UDP-N-acetylmuramate + NAD+ <=> UDP-N-acetyl-3-(1-carboxyvinyl)-D-glucosamine + NADH + H+ (R03191, EC 1.3.1.98). Catalysed by UDP-N-acetylmuramate dehydrogenase: CGC58_00295. Alternatively: UDP-N-acetylmuramate + NADP+ <=> UDP-N-acetyl-3-(1-carboxyvinyl)-D-glucosamine + NADPH + H+ (R03192, EC 1.3.1.98). Catalysed by UDP-N-acetylmuramate dehydrogenase: CGC58_00295.

Further reactions
UDP-2-acetamido-2-deoxy-alpha-D-ribo-hex-3-uluronate => UDP-2-acetamido-3-amino-2,3-dideoxy-alpha-D-glucuronate. UDP-2-acetamido-2-deoxy-alpha-D-ribo-hex-3-uluronate + L-Glutamate <=> UDP-2-acetamido-3-amino-2,3-dideoxy-alpha-D-glucuronate + 2-Oxoglutarate (R10141, EC 2.6.1.98). Catalysed by UDP-2-acetamido-2-deoxy-ribo-hexuluronate aminotransferase: CGC58_07425.
alpha-D-Glucose 6-phosphate => D-Glucose 1-phosphate. D-Glucose 1-phosphate <=> alpha-D-Glucose 6-phosphate (R00959, EC 5.4.2.2). Catalysed by phosphoglucomutase: CGC58_09755.
UDP-glucose => UDP-glucuronate. UDP-glucose + H2O + 2 NAD+ <=> UDP-glucuronate + 2 NADH + 2 H+ (R00286, EC 1.1.1.22). Catalysed by UDPglucose 6-dehydrogenase: CGC58_04545.
alpha-D-Galactose => alpha-D-Galactose 1-phosphate. ATP + alpha-D-Galactose <=> ADP + alpha-D-Galactose 1-phosphate (R01092, EC 2.7.1.6). Catalysed by galactokinase: CGC58_01580.
UDP-N-acetyl-alpha-D-glucosamine <=> UDP-N-acetyl-D-mannosamine (R00420, EC 5.1.3.14). Catalysed by UDP-N-acetylglucosamine 2-epimerase (non-hydrolysing): CGC58_12375.
UDP-glucose <=> UDP-alpha-D-galactose (R00291, EC 5.1.3.2). Catalysed by UDP-glucose 4-epimerase: CGC58_04550, galE (CGC58_08335).
alpha-D-Glucose 6-phosphate <=> D-Fructose 6-phosphate (R13199, EC 5.3.1.9). Catalysed by glucose-6-phosphate isomerase: CGC58_07900.
D-Fructose => D-Fructose 6-phosphate. ATP + D-Fructose <=> ADP + D-Fructose 6-phosphate (R00760, EC 2.7.1.4). Catalysed by fructokinase: CGC58_08870, CGC58_10120.

Modules complete in this genome
CMP-KDO biosynthesis, ribulose-5P => CMP-KDO (M00063)
dTDP-L-Rha biosynthesis, Glc-1P => dTDP-L-Rha (M00793)
UDP-GalNAcA biosynthesis, UDP-GlcNAc => UDP-GalNAcA (M01036)
GDP-Man biosynthesis, Fru-6P => GDP-Man (M01000)
